Reactions with no subsystem in Helicobacter pylori 83
Subsystem of 585538.3 (emmamglass/Bacterial_Pathogens_GENRE_Database), a genome-scale metabolic model of Helicobacter pylori 83. It holds 112 reactions and 90 genes.
The model names genes by KEGG entries, such as psf:PSE_3210. These are probably homologs, not this organism's own genes.

reaction | equation | compartment | EC | gene rule | PMID
tRNA-guanine:queuine tRNA-ribosyltransferase | Base Q + tRNA guanine <=> tRNA queuine + Guanine | cytosol | 2.4.2.29 | psf:PSE_3210 or hpx:HMPREF0462_0334 | -
L-1-Pyrroline-3-hydroxy-5-carboxylate:NAD+ oxidoreductase | NAD + 3-Hydroxy-L-1-pyrroline-5-carboxylate + 2 H2O => NADH + (2S,4R)-2-amino-4-hydroxypentanedioate + ADP | cytosol | 1.5.1.12 | hpx:HMPREF0462_0067 | -
L-1-Pyrroline-3-hydroxy-5-carboxylate:NADP+ oxidoreductase | 2 H2O + NADP + 3-Hydroxy-L-1-pyrroline-5-carboxylate => NADPH + ADP + (2S,4R)-2-amino-4-hydroxypentanedioate | cytosol | 1.5.1.12 | hpx:HMPREF0462_0067 | -
N-Acetylmuramoyl-Ala amidohydrolase | N-Acetylmuramoyl-Ala + H2O <=> N-Acetyl-D-muramoate + L-Alanine | cytosol | 3.5.1.28 | bmyc:DJ92_3771 or hpx:HMPREF0462_0635 or bcoh:BC6307_16085 | -
Protein synthesis (B. subtilis) | 0.4928 L-Glutamate + 0.7723 Glycine + 0.5051 L-Alanine + 0.6114 L-Lysine + 0.2801 L-Aspartate + 0.3653 L-Arginine + 0.4928 L-Glutamine + 0.4091 L-Serine + 0.2145 L-Methionine + 0.1028 L-Tryptophan + 0.3329 L-Phenylalanine + 0.2097 L-Tyrosine + 0.1073 L-Cysteine + 0.6555 L-Leucine + 0.1546 L-Histidine + 0.3041 L-Proline + 0.2801 L-Asparagine + 0.5807 L-Valine + 0.3526 L-Threonine + 0.5107 L-Isoleucine <=> Protein | cytosol | - | - | -
Protein Synthesis C | 1.527 L-Glutamate + 0.044 Glycine + 1.153 L-Alanine + 5.7e-05 L-Lysine + 0.414 L-Aspartate + 0.096 L-Arginine + 0.612 L-Serine + 0.123 L-Methionine + 0.004 L-Tryptophan + 0.313 L-Phenylalanine + 0.244 L-Tyrosine + 1.509 L-Leucine + 0.091 L-Histidine + 0.762 L-Proline + 0.249 L-Valine + 0.175 L-Threonine + 0.464 L-Isoleucine + 0.031 L-Cystine <=> Protein | cytosol | - | - | -
rxn05787 | Protein <=> L-Glutamyl-tRNA-Glu | cytosol | - | - | -
Glutamyl-tRNA synthetase, mitochondrial | ATP + L-Glutamate <=> PPi + AMP + L-Glutamyl-tRNA-Glu | cytosol | - | - | -
L Glutamate Trna Glu Ligase Amp Forming | 33 ATP + 26 L-Glutamate + 12 tRNA-Glu <=> 22 PPi + 43 AMP + 39 H+ + 6 L-Glutamyl-tRNA-Glu | cytosol | - | - | -
aminopeptidase (met-ala) | L-met-L-ala + H2O <=> L-Alanine + L-Methionine | cytosol | - | - | -
Protein biosynthesis | 0.5 L-Alanine + 0.25 L-Arginine + 0.5 L-Asparagine + 0.5 L-Aspartate + 0.05 L-Cysteine + 0.25 L-Glutamine + 0.5 L-Glutamate + 0.5 Glycine + 0.05 L-Histidine + 0.5 L-Isoleucine + 0.5 L-Leucine + 0.5 L-Lysine + 0.25 L-Methionine + 0.5 L-Phenylalanine + 0.25 L-Proline + 0.5 L-Serine + 0.5 L-Threonine + 0.05 L-Tryptophan + 0.25 L-Tyrosine + 0.5 L-Valine + H2O + 20 ATP => Protein biosynthesis + 20 ADP + 20 Phosphate | cytosol | - | - | -
Biomass Reaction | 0.4 Protein biosynthesis + 0.15 RNA transcription + 0.05 DNA replication + 0.05 Lipid + 0.2 Cofactor Pool + 20 H2O + 20 ATP => Biomass + 20 ADP + 20 Phosphate | cytosol | - | - | -
ATP:adenylylsulfate 3'-phosphotransferase | Adenylylselenate + ATP <=> 3'-Phosphoadenylylselenate + ADP + H+ | cytosol | 2.7.1.25 | cad:Curi_c25190 or bra:BRADO1063 or pmob:HG718_01310 or ahu:A6A40_03165 | -
Nicotinate Nucleotide Pyrophosphate Phosphoribosyltransferase Carboxylating | 3 Quinolinate + H+ + 5 PRPP => 13 CO + 6 PPi + 3 Nicotinate ribonucleotide | cytosol | - | hpx:HMPREF0462_0051 | -
[enzyme]-S-sulfanylcysteine:tRNA-uridine sulfurtransferase(ATP-hydrolysing) | tRNA uridine + C15812 + ATP <=> tRNA containing s2U + C15811 + PPi + AMP | cytosol | 2.8.1.4 | hpt:HPSAT_06455 or hpx:HMPREF0462_0014 | -
tRNA uridine 5-carboxymethylaminomethyl modification | Glycine + 5-Formyltetrahydrofolate + AH2 + tRNA containing s2U <=> tRNA containing cnm5s2U + H2O + Tetrahydrofolate + A | cytosol | - | srp:SSUST1_1358 or elt:FGE20_10190 or hpx:HMPREF0462_1431 or sck:SCITRI_001916 or gaa:HX109_14375 or hpx:HMPREF0462_0268 or sgq:SGLAD_v1c10220 | -
5,6,7,8-Tetrahydrofolate:NADP+ oxidoreductase | NADP + Tetrahydrofolate => Folate + NADPH + 3 H+ | cytosol | 1.5.1.3 | - | -
Cofactor Pool | 0.005 Pyridoxol + 0.005 Ca2+ + 0.005 Cl- + 0.005 BIOT + 0.005 PAN + 0.005 Folate + 0.005 Nicotinamide + 0.005 ABEE + 0.005 Riboflavin + 0.005 Thiamin + 0.005 Co2+ + 0.005 Mn2+ + 0.005 Mg + 0.005 Na+ + 0.005 Fe2+ + 0.005 K+ + 0.005 Acetyl-CoA + 0.0005 CoA + 0.0005 FAD + 0.005 NAD + 0.005 NADH + 0.005 NADP + 0.005 NADPH + 0.005 ATP + 0.005 ADP + 0.5 Phosphate + 0.005 PPi + 0.005 GTP + 0.005 GDP => Cofactor Pool | cytosol | - | - | -
Cytochrome C Oxidase | O2 + 4 Cytochrome c2+ + 4 H+ <=> 4 Cytochrome c3+ + 2 H2O | cytosol | 1.7.2.1, 1.9.3.1 | gim:F1728_07330 or gst:HW35_16095 or hhy:Halhy_4875 or nca:Noca_1623 | -
Pled | 2 GTP <=> cdiGMP + 2 PPi + 2 H+ | cytosol | 2.7.7.65 | gao:A2G06_00385 or mev:Metev_1159 or fil:BN1229_v1_0342 or dti:Desti_0042 or swo:Swol_0600 or spdr:G6053_08990 | -
Phosphodiesterase (Misleading) | H2O + cdiGMP <=> 5'-Phosphoguanylyl(3'->5')guanosine + H+ | cytosol | 3.1.4.52 | sks:FCN78_13890 or mad:HP15_p187g91 | -
L-serine:tRNASec ligase (AMP-forming) | L-Serine + tRNA(Sec) + ATP <=> L-Seryl-tRNA(Sec) + 2 ADP + PPi + AMP | cytosol | 6.1.1.11 | hpx:HMPREF0462_1463 | -
L-lysine:[tRNA(Ile2)]-cytidine34 ligase (AMP-forming) | [tRNA(Ile2)]-cytidine34 + L-Lysine + ATP <=> [tRNA(Ile2)]-lysidine34 + H2O + PPi + AMP | cytosol | 6.3.4.19 | hpx:HMPREF0462_0684 or fma:FMG_0996 | -
Methanol Hydrogen Peroxide Oxidoreductase | Methanol + H2O2 => Formaldehyde + 2 H2O | cytosol | 1.11.1.21, 1.11.1.6, 1.11.1.7 | hpx:HMPREF0462_0533 or hpx:HMPREF0462_0524 | -
dTDPglucose 4-epimerase | dTDPglucose <=> dTDP-galactose | cytosol | 5.1.3.2 | hpx:HMPREF0462_1107 | -
Urea Amidohydrolase | 2 H2O + 2 Urea => 2 CO2 + 3 NH3 | cytosol | - | hpx:HMPREF0462_0123 or hpo:HMPREF4655_20300 | -
(FeFe)-hydrogenase | 2 Reducedferredoxin + 2 H+ <=> 2 Oxidizedferredoxin + H2 | cytosol | 1.12.7.2, 1.12.99.- | vai:BU251_04515 or atm:ANT_22050 | -
2-oxoglutarate synthase | CO2 + H+ + Succinyl-CoA + Reducedferredoxin <=> CoA + 2-Oxoglutarate + Oxidizedferredoxin | cytosol | 1.2.7.3 | hpo:HMPREF4655_21011 or hef:HPF16_0770 or hpx:HMPREF0462_0824 or hpo:HMPREF4655_21009 | -
L Glutamate Ferredoxin Oxidoreductase Transaminating | 10 2-Oxoglutarate + 10 L-Glutamine + 20 H+ + 7 Reducedferredoxin <=> 20 L-Glutamate + 7 Oxidizedferredoxin | cytosol | - | - | -
rxn41598_c | 12 Reduced-ferredoxins + 40 H2O + 40 ATP + N2 <=> 12 Oxidized-ferredoxins + 40 ADP + 40 Phosphate + 2 NH3 + 26 H+ + 3 H2 | cytosol | 1.18.6.2 | - | -
(Deoxyribonucleotide)n:5'-phospho-(deoxyribonucleotide)m ligase (AMP-forming) | DNA 5'-phosphate + ATP <=> DNA + PPi + AMP | cytosol | 6.5.1.1 | mgos:DIU38_006105 | -
(Deoxyribonucleotide)n:5'-phospho-(deoxyribonucleotide)m ligase (AMP-forming, NMN-forming) | NAD + DNA 5'-phosphate <=> AMP + Nicotinamide ribonucleotide + DNA | cytosol | 6.5.1.2 | rum:CK1_05510 or hpx:HMPREF0462_0798 | -
acyl-ACP:sn-glycerol-3-phosphate 1-O-acyltransferase | Acyl-[acyl-carrier protein] + Glycerol-3-phosphate <=> ACP + 1-Acyl-sn-glycerol 3-phosphate | cytosol | 2.3.1.15 | hpx:HMPREF0462_0254 or hpx:HMPREF0462_1495 | -
acyl-ACP:1-acyl-sn-glycerol-3-phosphate 2-O-acyltransferase | 1-Acyl-sn-glycerol 3-phosphate + Acyl-[acyl-carrier protein] <=> 1,2-diacyl-sn-glycerol 3-phosphate + ACP | cytosol | 2.3.1.51 | hpx:HMPREF0462_0058 | -
glycoprotein-phosphatidylinositol phosphatidohydrolase | H2O <=> 1,2-diacyl-sn-glycerol 3-phosphate | cytosol | 3.1.4.50 | - | -
glycerol-3-phosphate acyltransferase (C14:0) | Glycerol-3-phosphate + Myristoyl-ACP <=> 1-tetradecanoyl-sn-glycerol 3-phosphate + ACP | cytosol | 2.3.1.15 | - | -
1-tetradecanoyl-sn-glycerol 3-phosphate O-acyltransferase (n-C14:0) | 1-tetradecanoyl-sn-glycerol 3-phosphate + H+ + Myristoyl-ACP <=> 1,2-ditetradecanoyl-sn-glycerol 3-phosphate + ACP | cytosol | 2.3.1.51 | - | -
rxn41635_c | Stearoyl-[acyl-carrier protein] + 1-octadecanoyl-sn-glycerol 3-phosphate <=> ACP + (2R)-2,3-bis(octadecanoyloxy)propyl phosphate | cytosol | - | - | -
Butyryl [Acyl Carrier Protein] Malonyl [Acyl Carrier Protein] C Acyltransferase Decarboxylating | 18 H+ + 15 Butyryl-ACP + 4 Malonyl-acyl-carrierprotein- <=> 4 CO2 + 4 3-Oxohexanoyl-[acp] + 15 ACP | cytosol | - | - | -
CDP-diacylglycerol synthetase (n-C14:0) | CTP + 1,2-ditetradecanoyl-sn-glycerol 3-phosphate <=> PPi + H+ + CDP-1,2-ditetradecanoylglycerol | cytosol | 2.7.7.41 | - | -
Phosphatidylglycerol synthase (n-C14:0) | CDP-1,2-ditetradecanoylglycerol + Glycerol-3-phosphate <=> Phosphatidylglycerophosphate ditetradecanoyl + CMP | cytosol | 2.7.8.5 | - | -
Lipid composition | 0.005 Phosphatidylglycerophosphate dihexadecanoyl + 0.005 Phosphatidylglycerophosphate ditetradecanoyl + 0.005 Phosphatidylglycerol dioctadecanoyl + 0.005 Diglucosyl-1,2 dipalmitoylglycerol + 0.005 Diglucosyl-1,2 dimyristoylglycerol + 0.005 Monoglucosyl-1,2 dipalmitoylglycerol + 0.005 Monoglucosyl-1,2 dimyristoylglycerol => Lipid | cytosol | - | - | -
diacylglycerol kinase (n-C14:0) | 1,2-Diacyl-sn-glycerol ditetradecanoyl + ATP <=> ADP + 1,2-ditetradecanoyl-sn-glycerol 3-phosphate | cytosol | 2.7.1.107 | - | -
O3-Acetyl-L-serine acetate-lyase (adding hydrogen sulfide) | H2S2O3 + O-Acetyl-L-serine + trdrd <=> Sulfite + Acetate + H+ + L-Cysteine + trdox | cytosol | 2.5.1.47, 2.5.1.49 | hpx:HMPREF0462_0162 | -
biotin-synthase--ala-L-producing | 2 S-Adenosyl-L-methionine + L-Cysteine + Dethiobiotin => L-Alanine + 2 L-Methionine + BIOT + 2 Deoxyadenosine | cytosol | - | - | -
rxn47121_c | UTP + Deoxyadenosine <=> UDP + H+ + dAMP | cytosol | - | - | -
biotin synthase (ala-L producing) | L-Cysteine + Dethiobiotin => L-Alanine + 2 H+ + BIOT | cytosol | - | - | -
rxn11118 | 2 L-Cysteine => 2 H+ + L-Cystine | cytosol | - | - | -
ATP:N-acetyl-D-glucosamine 1-phosphotransferase | ATP + N-Acetyl-beta-D-glucosamine <=> 2-acetamido-2-deoxy-1-O-phosphonato-alpha-D-glucopyranose + ADP + H+ | cytosol | 2.7.1.162 | psf:PSE_0650 | -
4-(phosphonooxy)threonine:NAD oxidoreductase | NAD + 4-(Phosphonooxy)-threonine => NADH + CO2 + 3-Amino-2-oxopropyl phosphate | cytosol | 1.1.1.262 | rhj:HZY79_12550 or hpy:HP1583 | -
3-octaprenyl-4-hydroxybenzoate carboxy-lyase | 2-Octaprenylphenol + CO2 => 3-Octaprenyl-4-hydroxybenzoate + ADP | cytosol | 4.1.1.- | hpx:HMPREF0462_1072 or hpt:HPSAT_07100 | -
Purine-Nucleoside:Phosphate Ribosyltransferase | Purine + Ribose 1-phosphate => Nebularine + Phosphate | cytosol | 2.4.2.1 | hpf:HPF30_0213 or grl:LPB144_01320 | -
Monocarboxylic acid amide amidohydrolase | Monocarboxylic acid amide + H2O <=> NH3 + Carboxylic acid | cytosol | 3.5.1.4 | vei:Veis_0353 or hef:HPF16_0302 | -
R08589_c | 14 1,4-Dihydroxy-6-naphthoate + 25 H+ => 12 Cyclic de-hypoxanthine futalosine | cytosol | - | hpx:HMPREF0462_0206 | -
Plastoquinol:oxidized-plastocyanin oxidoreductase | Plastoquinol-9 + 2 Oxidized plastocyanin <=> Plastoquinone A + 2 Reduced plastocyanin + 2 H+ | cytosol | 1.10.9.1 | gbm:Gbem_1088 | -
Plastoquinol:oxidized-plastocyanin oxidoreductase | Plastoquinol-1 + 2 Oxidized plastocyanin <=> Plastoquinone-1 + 2 H+ + 2 Reduced plastocyanin | cytosol | 1.10.9.1 | gbm:Gbem_1088 | -
1.3.1.10-RXN | NADP + Acyl-[acyl-carrier protein] <=> trans-2,3-Dehydroacyl-[acyl-carrier protein] + NADPH + H+ | cytosol | 1.3.1.10, 1.3.1.104, 1.3.1.39 | hex:HPF57_0213 | -
3'(2'),5'-BISPHOSPHATE-NUCLEOTIDASE-RXN | Adenosine 3-5-bisphosphate + H2O => Phosphate + AMP | cytosol | 3.1.3.7 | kst:KSMBR1_2007 or dat:HRM2_10850 or mgos:DIU38_022170 | -
Dolichyl-Diphosphooligosaccharide:Protein-L-Asparagine Oligopolysaccharidotransferase | Protein asparagine + Oligosaccharide-PP-Dol <=> Glycoprotein with the oligosaccharide chain attached by N-glycosyl linkage to protein L-asparagine + Dolichyl diphosphate | cytosol | 2.4.1.119, 2.4.99.18 | nga:Ngar_c06000 | -
Aconitate Hydratase, Glyoxysome | Citrate <=> Isocitrate | cytosol | 4.2.1.3 | hpx:HMPREF0462_0628 | -
Malate Oxidase | O2 + L-Malate => H2O2 + Oxaloacetate | cytosol | 1.1.3.3 | hpx:HMPREF0462_0139 | -
CTP: 2-C-Methyl-D-erythritol 4-phosphate cytidylyltransferase | PPi + 4--cytidine5-diphospho-2-C-methyl-D-erythritol => ADP + CTP + 2-C-methyl-D-erythritol4-phosphate | cytosol | 2.7.7.60 | hpx:HMPREF0462_0488 | -
CTP,CTP,ATP:tRNA cytidylyl,cytidylyl,adenylyltransferase | tRNA precursor + ATP + 2 CTP <=> tRNA with a 3' CCA end + 3 PPi | cytosol | 2.7.7.72 | ccha:ELD05_04850 | -
ATP:tRNA adenylyltransferase | tRNA with a 3' CC + ATP <=> PPi + H+ + tRNA with a 3' CCA end | cytosol | 2.7.7.72 | ccha:ELD05_04850 | -
CTP:tRNA cytidylyltransferase | CTP + tRNA precursor <=> tRNA with a 3' cytidine + PPi | cytosol | 2.7.7.72 | ccha:ELD05_04850 | -
CTP:tRNA cytidylyltransferase | CTP + tRNA with a 3' cytidine <=> tRNA with a 3' CC + PPi + H+ | cytosol | 2.7.7.72 | ccha:ELD05_04850 | -
RNA transcription | 0.5 CTP + 0.5 UTP + 2 ATP + 0.5 GTP + H2O => RNA transcription + 2 ADP + 2 Phosphate + PPi | cytosol | - | - | -
NADH:(quinone-acceptor) oxidoreductase | Vitamin K + NADH + H+ <=> Reduced Vitamin K + NAD | cytosol | 1.6.5.2 | meth:MBMB1_1731 | -
Glucose 6-Phosphate Dehydrogenase (G6P-A) | NADP + 6-O-phosphonato-alpha-D-glucopyranose <=> NADPH + H+ + 6-phospho-D-glucono-1-5-lactone | cytosol | 1.1.1.49 | hpx:HMPREF0462_1113 | -
Atp:L-Selenomethione S-Adenosyltransferase | H2O + ATP + Selenomethionine <=> Se-Adenosylselenomethionine + Phosphate + PPi + H+ | cytosol | 2.5.1.6 | hpz:HPKB_0205 | -
Acylphosphatase | H2O + 1,3-Bisphospho-D-glycerate => Phosphate + H+ + 3-Phosphoglycerate | cytosol | 3.6.1.7 | kol:Kole_0583 | -
(5-L-Glutamyl)-Peptide:Se-Methylselenocysteine 5-Glutamyltransferase | Se-Methylselenocysteine + (5-L-Glutamyl)-peptide <=> 5-L-Glutamyl-Se-methylselenocysteine + Peptide | cytosol | 2.3.2.2 | hpx:HMPREF0462_1129 | -
gamma-glutamyltranspeptidase family protein | Leukotriene C4 + H2O <=> LTD4 + 2-Aminoglutaric acid | cytosol | 2.3.2.2 | hpx:HMPREF0462_1129 | -
Gamma Glutamyl Beta Aminopropiononitrile Amidohydrolase | 2-Aminoglutaric acid + H+ + L-3-Cyanoalanine => gamma-Glutamyl-3-aminopropiononitrile + H2O + CO2 | cytosol | - | hpx:HMPREF0462_1129 | -
3-Methyl-2-Oxobutanoate:Lipoamide Oxidoreductase(Decarboxylating And Acceptor-2-Methylpropanoylating) | H+ + 3-Methyl-2-oxobutanoate + Lipoamide => S-(2-Methylpropionyl)-dihydrolipoamide + CO2 | cytosol | 1.2.4.4 | vbs:EGM51_15505 | -
2-oxoisovalerate dehydrogenase, putative / 3-methyl-2-oxobutanoate dehydrogenase, putative / branched-chain alpha-keto acid dehydrogenase E1 alpha subunit, putative | 2-Oxo-3-methylvalerate + H+ + Lipoamide <=> S-(2-Methylbutanoyl)-dihydrolipoamide + CO2 | cytosol | 1.2.4.4 | vbs:EGM51_15505 | -
4-Methyl-2-Oxopentanoate:[Dihydrolipoyllysine-Residue (2-Methylpropanoyl)Transferase] Lipoyllysine 2-Oxidoreductase (Decarboxylating, Acceptor-2-Methylpropanoylating) | 4MOP + Lipoamide <=> S-(3-Methylbutanoyl)-dihydrolipoamide-E + CO2 | cytosol | 1.2.4.4 | vbs:EGM51_15505 | -
4-Carboxy-4-hydroxy-2-oxoadipate hydro-lyase | 4-Carboxy-4-hydroxy-2-oxoadipate <=> 4-Carboxy-2-oxo-3-hexenedioate + H2O | cytosol | 4.2.1.80 | ebw:BWG_0239 | -
L-Aspartate:ammonia ligase (ADP-forming) | ATP + NH3 + L-Aspartate => L-Asparagine + ADP + Phosphate + H+ | cytosol | 6.3.1.4 | - | -
aminopeptidase (gly-asn) | gly-L-asn + H2O <=> Glycine + L-Asparagine | cytosol | - | - | -
Glycine/Sarcosine/Dimethylglycine N-Methyltransferase | 3 S-Adenosyl-L-methionine + Glycine <=> BET + 3 S-Adenosyl-homocysteine + 3 H+ | cytosol | 2.1.1.162 | - | -
S-adenosyl-L-methionine:rRNA (guanine-N2-)-methyltransferase | S-Adenosyl-L-methionine + rRNA <=> rRNA containing N2-methylguanine + S-Adenosyl-homocysteine | cytosol | 2.1.1.171, 2.1.1.172, 2.1.1.173 | tpro:Ga0080559_TMP1388 or hpx:HMPREF0462_0597 or mme:Marme_0175 or sde:Sde_1918 or abri:DFR85_07820 | -
S-Adenosyl-L-methionine:tRNA (guanine-N1-)-methyltransferase | S-Adenosyl-L-methionine + tRNA guanine <=> tRNA containing N1-methylguanine + S-Adenosyl-homocysteine + H+ | cytosol | - | hpf:HPF30_0242 | -
precorrin-6Y C5,15-methyltransferase (decarboxylating) | Cobalt-precorrin 6B + 2 S-Adenosyl-L-methionine <=> Cobalt-precorrin 8 + CO2 + 2 S-Adenosyl-homocysteine + H+ | cytosol | 2.1.1.132 | pbq:C3V37_02295 | -
acyl-CoA:malonyl-CoA C-acyltransferase (decarboxylating, oxoacyl- | Dihydromonacolin L => 11 NADPH + S-Adenosyl-L-methionine + Acetyl-CoA + 10 H+ + 8 Malonyl-CoA | cytosol | 2.3.1.161 | - | -
Acetyl-Coa Carboxylase (Biotin-Dependent) | Acetyl-CoA + Carboxybiotin-carboxyl-carrier protein <=> Malonyl-CoA + Holo-[carboxylase] | cytosol | 6.4.1.2 | hps:HPSH_04090 or hpo:HMPREF4655_21183 | -
biotin carboxylase | H2CO3 + Holo-[carboxylase] + ATP <=> ADP + Carboxybiotin-carboxyl-carrier protein + Phosphate + H+ | cytosol | 6.3.4.14 | hpx:HMPREF0462_1098 | -
CDP diacylglycerol inositon 3-phosphatidyltransferase | CDP-1,2-dihexadecanoylglycerol + L-Inositol <=> 1-Phosphatidyl-myo-inositol + CMP + H+ | cytosol | - | - | -
phospholipase C | H2O + 1-Phosphatidyl-myo-inositol <=> H+ + Inositol 1-phosphate + 1,2-Diacyl-sn-glycerol dihexadecanoyl | cytosol | - | - | -
palmitoyl-UDP-glucosyltransferase (monoglucosyl) | 1,2-Diacyl-sn-glycerol dihexadecanoyl + UDP-glucose <=> UDP + Monoglucosyl-1,2 dipalmitoylglycerol | cytosol | - | - | -
palmitoyl-UDP-glucosyltransferase (diglucosyl) | Monoglucosyl-1,2 dipalmitoylglycerol + UDP-glucose <=> Diglucosyl-1,2 dipalmitoylglycerol + UDP | cytosol | - | - | -
Sodium Pump | H2O [extracellular] + 2 K+ [extracellular] + 3 Na+ [extracellular] + ATP [cytosol] <=> 2 K+ [cytosol] + 3 Na+ [cytosol] + ADP [cytosol] + Phosphate [cytosol] + H+ [cytosol] | several | 3.6.3.9, 7.2.2.l | - | -
DNA replication | dATP + 0.5 dCTP + TTP + 0.5 dGTP + 4 ATP + H2O => DNA replication + 4 ADP + 4 Phosphate + PPi | cytosol | - | - | -
protoporphyrinogen oxidase anaerobic | ProtoporphyrinogenIX <=> 6 H+ + Protoporphyrin | cytosol | - | - | -
Ferrochelatase, mitochondrial | Protoporphyrin <=> Heme | cytosol | - | - | -
protoporphyrinogen oxidase (anaerobic) | 3 Fumarate + ProtoporphyrinogenIX <=> 3 Succinate + Protoporphyrin | cytosol | 1.3.3.4 | - | -
TECA4S | 30 UDP-N-acetyl-D-galactosamine + H2O + 30 UDP-glucose <=> tcam + 30 UDP + 30 H+ + 30 UMP | cytosol | - | - | -
Minor Teichoic Acid Synthesis (N=30) | 30 H2O + 30 UDP-glucose + 30 UDP-N-acetyl-D-galactosamine <=> tcam + 30 UDP + 60 H+ + 30 UMP | cytosol | - | - | -
myristoyl-UDP-glucosyltransferase (monoglucosyl) | UDP-glucose + 1,2-Diacyl-sn-glycerol ditetradecanoyl <=> UDP + Monoglucosyl-1,2 dimyristoylglycerol | cytosol | - | - | -
myristoyl-UDP-glucosyltransferase (diglucosyl) | Monoglucosyl-1,2 dimyristoylglycerol + UDP-glucose <=> Diglucosyl-1,2 dimyristoylglycerol + UDP | cytosol | - | - | -
Lysdh | NAD + L-Lysine => NADH + NH3 + 2 H+ + delta1-Piperideine-6-L-carboxylate | cytosol | 1.4.1.18 | - | -
dihydrodipicolinate reductase | delta1-Piperideine-6-L-carboxylate + NADP => NADPH + H+ + Dihydrodipicolinate | cytosol | - | - | -
DIHYDRODIPICSYN-RXN | Dihydrodipicolinate => Pyruvate + L-Aspartate4-semialdehyde | cytosol | - | - | -
rxn06477 | Cycloartenol <=> Zymosterol | cytosol | - | - | -
rxn03190 | Zymosterol + 2 CO2 => 6 NADPH + 6 O2 + 6 H+ | cytosol | 1.1.1.170, 1.1.1.270, 1.14.13.72 | - | -
Phosphatidylglycerol synthase (n-C18:0) | Glycerol-3-phosphate + CDP-1,2-dioctadecanoylglycerol <=> CMP + Phosphatidylglycerophosphate dioctadecanoyl | cytosol | 2.7.8.5 | - | -
phosphatidylglycerol phosphate phosphatase (n-C18:0) | Phosphatidylglycerophosphate dioctadecanoyl + H2O <=> Phosphatidylglycerol dioctadecanoyl + Phosphate + H+ | cytosol | 3.1.3.27 | - | -
rxn42256_c | CoA => Acetyl-CoA + Choline | cytosol | 2.3.1.6 | - | -
choline oxidase | H2O + 2 O2 + Choline => 2 H2O2 + H+ + BET | cytosol | 1.1.3.17 | - | -
Pyridoxal 5'-Phosphate Synthase (Glutamine Hydrolyzing) | NH3 + ribose-5-phosphate + Glyceraldehyde3-phosphate => 4 H2O + Phosphate + Pyridoxal phosphate + H+ | cytosol | 4.3.3.6 | - | -
Phosphatidylglycerol synthase (n-C16:0) | Glycerol-3-phosphate + CDP-1,2-dihexadecanoylglycerol <=> CMP + Phosphatidylglycerophosphate dihexadecanoyl | cytosol | 2.7.8.5 | - | -
R Mevalonate Nadp Oxidoreductase Coa Acylating | 2 NADP + 9 CoA + 2 Mevalonic acid => 2 NADPH + 27 H+ + 9 HMG-CoA | cytosol | - | - | -